166501.0 (lanl/friendlyNets): Starch and sucrose metabolism
Organism: Thermobaculum terrenum
9 reactions and 9 genes.
The model file names no subsystems; reactions are grouped by the subsystem or pathway that their identifiers have in BiGG, VMH, KEGG or MetaCyc, so a group may be only a fragment of its pathway.

- Trehalose 6-phosphate + H2O → Phosphate + TRHL in the cytosol. Trehalose-6-phosphate phosphohydrolase (EC 3.1.3.12), encoded by ACZ41757.1.
- Maltose ⇌ TRHL in the cytosol. Maltose alpha-D-glucosylmutase (EC 5.4.99.16), encoded by ACZ41251.1 or ACZ41252.1.
- H2O + Amylotriose ⇌ D-Glucose + Maltose in the cytosol. Maltodextrin glucosidase (maltotriose) (EC 2.4.1.8, 3.2.1.20), encoded by ACZ42381.1.
- Maltose + Maltotetraose ⇌ D-Glucose + Maltopentaose in the cytosol. Amylomaltase (maltotetraose) (EC 2.4.1.25, 2.4.1.8, 3.2.1.20), encoded by ACZ41166.1.
- Phosphate + Maltose ⇌ beta-D-Glucose 1-phosphate + D-Glucose in the cytosol. Maltose:phosphate 1-beta-D-glucosyltransferase (EC 2.4.1.8), encoded by ACZ41795.1.
- Maltose + Maltopentaose ⇌ Maltohexaose + D-Glucose in the cytosol. Amylomaltase (maltopentaose) (EC 2.4.1.25, 2.4.1.8, 3.2.1.20), encoded by ACZ41166.1.
- Amylotriose + Maltose ⇌ D-Glucose + Maltotetraose in the cytosol. Amylomaltase (maltotriose) (EC 2.4.1.25, 2.4.1.8, 3.2.1.20), encoded by ACZ41166.1.
- Maltose + H2O → 2 D-Glucose in the cytosol. maltose glucohydrolase (EC 3.2.1.20), encoded by ACZ42865.1 or ACZ42381.1.
- CELB + H2O → 2 D-Glucose in the cytosol. cellobiose glucohydrolase (EC 3.2.1.21, 3.2.1.74), encoded by ACZ42845.1 or ACZ41103.1.